Pathway: Biosynthesis of amino acids - Chlamydomonas reinhardtii
KEGG pathway cre01230
Organism: Chlamydomonas reinhardtii (Eukaryotes > Plants > Green algae > Chlorophyceae)
Genes are placed on KEGG's reference pathway by orthology. The organism may not use every step.
Only part of this genome's gene assignments is listed here.
Class: Pathway map

This map presents a modular architecture of the biosynthesis pathways of twenty amino acids, which may be viewed as consisting of the core part and its extensions. The core part is the KEGG module for conversion of three-carbon compounds from glyceraldehyde-3P to pyruvate, together with the pathways around serine and glycine. This KEGG module is the most conserved one in the KEGG MODULE database and is found in almost all the completely sequenced genomes. The extensions are the pathways containing the reaction modules RM001, RM033, RM032, and RM002 for biosynthesis of branched-chain amino acids (left) and basic amino acids (bottom), and the pathways for biosynthesis of histidine and aromatic amino acids (top right). It is interesting to note that the so-called essential amino acids that cannot be synthesized in human and other organisms generally appear in these extensions. Furthermore, the bottom extension of basic amino acids appears to be most divergent containing multiple pathways for lysine biosynthesis and multiple gene sets for arginine biosynthesis.

[Valine/isoleucine biosynthesis, pyruvate => valine / 2-oxobutanoate => isoleucine (module M00019, complete in this genome)]
1. Pyruvate => (S)-2-Acetolactate. (S)-2-Acetolactate + CO2 <=> 2 Pyruvate (R00226, EC 2.2.1.6). Catalysed by acetolactate synthase I/II/III large subunit: CHLRE_09g386758v5; acetolactate synthase I/III small subunit: CHLRE_01g055453v5.
2. (S)-2-Acetolactate <=> 3-Hydroxy-3-methyl-2-oxobutanoic acid (R05071, EC 1.1.1.86). Catalysed by ketol-acid reductoisomerase: CHLRE_10g434750v5.
3. 3-Hydroxy-3-methyl-2-oxobutanoic acid => (R)-2,3-Dihydroxy-3-methylbutanoate. (R)-2,3-Dihydroxy-3-methylbutanoate + NADP+ <=> 3-Hydroxy-3-methyl-2-oxobutanoic acid + NADPH + H+ (R04440, EC 1.1.1.86). Catalysed by ketol-acid reductoisomerase: CHLRE_10g434750v5.
Alternative to steps 2-3: (S)-2-Acetolactate => (R)-2,3-Dihydroxy-3-methylbutanoate. (R)-2,3-Dihydroxy-3-methylbutanoate + NADP+ <=> (S)-2-Acetolactate + NADPH + H+ (R04439, EC 1.1.1.86). Catalysed by ketol-acid reductoisomerase: CHLRE_10g434750v5.
4. (R)-2,3-Dihydroxy-3-methylbutanoate => 3-Methyl-2-oxobutanoic acid. (R)-2,3-Dihydroxy-3-methylbutanoate <=> 3-Methyl-2-oxobutanoic acid + H2O (R04441, EC 4.2.1.9). Catalysed by dihydroxy-acid dehydratase: CHLRE_03g206600v5.
5. 3-Methyl-2-oxobutanoic acid <=> L-Valine. L-Valine + 2-Oxoglutarate <=> 3-Methyl-2-oxobutanoic acid + L-Glutamate (R01214, EC 2.6.1.42). Catalysed by branched-chain amino acid aminotransferase: CHLRE_02g081400v5, CHLRE_05g245900v5.
6. New starting compound: 2-Oxobutanoate => (S)-2-Aceto-2-hydroxybutanoate. Pyruvate + 2-Oxobutanoate <=> (S)-2-Aceto-2-hydroxybutanoate + CO2 (R08648, EC 2.2.1.6). Catalysed by acetolactate synthase I/II/III large subunit: CHLRE_09g386758v5; acetolactate synthase I/III small subunit: CHLRE_01g055453v5.
7. (S)-2-Aceto-2-hydroxybutanoate <=> (R)-3-Hydroxy-3-methyl-2-oxopentanoate (R05069, EC 1.1.1.86). Catalysed by ketol-acid reductoisomerase: CHLRE_10g434750v5.
8. (R)-3-Hydroxy-3-methyl-2-oxopentanoate => (R)-2,3-Dihydroxy-3-methylpentanoate. (R)-2,3-Dihydroxy-3-methylpentanoate + NADP+ <=> (R)-3-Hydroxy-3-methyl-2-oxopentanoate + NADPH + H+ (R05068, EC 1.1.1.86). Catalysed by ketol-acid reductoisomerase: CHLRE_10g434750v5.
9. (R)-2,3-Dihydroxy-3-methylpentanoate => (S)-3-Methyl-2-oxopentanoic acid. (R)-2,3-Dihydroxy-3-methylpentanoate <=> (S)-3-Methyl-2-oxopentanoic acid + H2O (R05070, EC 4.2.1.9). Catalysed by dihydroxy-acid dehydratase: CHLRE_03g206600v5.
10. (S)-3-Methyl-2-oxopentanoic acid <=> L-Isoleucine. L-Isoleucine + 2-Oxoglutarate <=> (S)-3-Methyl-2-oxopentanoic acid + L-Glutamate (R02199, EC 2.6.1.42). Catalysed by branched-chain amino acid aminotransferase: CHLRE_02g081400v5, CHLRE_05g245900v5.

[Methionine biosynthesis, aspartate => homoserine => methionine (module M00017, complete in this genome)]
1. L-Aspartate => 4-Phospho-L-aspartate. ATP + L-Aspartate <=> ADP + 4-Phospho-L-aspartate (R00480, EC 2.7.2.4). Catalysed by aspartate kinase: CHLRE_10g458500v5; bifunctional aspartokinase / homoserine dehydrogenase 1: CHLRE_18g749447v5.
2. 4-Phospho-L-aspartate => L-Aspartate 4-semialdehyde. L-Aspartate 4-semialdehyde + Orthophosphate + NADP+ <=> 4-Phospho-L-aspartate + NADPH + H+ (R02291, EC 1.2.1.11). Catalysed by aspartate-semialdehyde dehydrogenase: CHLRE_09g389689v5.
3. L-Aspartate 4-semialdehyde => L-Homoserine. L-Homoserine + NAD+ <=> L-Aspartate 4-semialdehyde + NADH + H+ (R01773, EC 1.1.1.3). Catalysed by bifunctional aspartokinase / homoserine dehydrogenase 1: CHLRE_18g749447v5. Alternatively: L-Homoserine + NADP+ <=> L-Aspartate 4-semialdehyde + NADPH + H+ (R01775, EC 1.1.1.3). Catalysed by bifunctional aspartokinase / homoserine dehydrogenase 1: CHLRE_18g749447v5.
4. L-Homoserine => O-Succinyl-L-homoserine. Reaction R01777.
5. O-Succinyl-L-homoserine => L-Cystathionine. O-Succinyl-L-homoserine + L-Cysteine <=> L-Cystathionine + Succinate (R03260, EC 2.5.1.48). Catalysed by cystathionine gamma-synthase: CHLRE_03g144627v5.
6. From the product of step 3: L-Homoserine => O-Phospho-L-homoserine. ATP + L-Homoserine <=> ADP + O-Phospho-L-homoserine (R01771, EC 2.7.1.39). Catalysed by homoserine kinase: CHLRE_02g082200v5, CHLRE_02g082250v5.
7. O-Phospho-L-homoserine => L-Cystathionine. O-Phospho-L-homoserine + L-Cysteine <=> L-Cystathionine + Orthophosphate (R13363, EC 2.5.1.160). Catalysed by plant cystathionine gamma-synthase: CHLRE_03g144627v5.
8. L-Cystathionine => L-Homocysteine. L-Cystathionine + H2O <=> L-Homocysteine + Ammonia + Pyruvate (R01286, EC 4.4.1.13). Catalysed by cysteine-S-conjugate beta-lyase: CHLRE_16g669550v5.
9. L-Homocysteine => L-Methionine. 5-Methyltetrahydrofolate + L-Homocysteine <=> Tetrahydrofolate + L-Methionine (R00946, EC 2.1.1.13). Catalysed by 5-methyltetrahydrofolate--homocysteine methyltransferase: CHLRE_06g250902v5. Alternatively: 5-Methyltetrahydropteroyltri-L-glutamate + L-Homocysteine <=> Tetrahydropteroyltri-L-glutamate + L-Methionine (R04405, EC 2.1.1.14). Catalysed by 5-methyltetrahydropteroyltriglutamate--homocysteine methyltransferase: CHLRE_03g180750v5.

[Lysine biosynthesis, DAP aminotransferase pathway, aspartate => lysine (module M00527, complete in this genome)]
1. L-Aspartate => 4-Phospho-L-aspartate. Reaction R00480 (CHLRE_10g458500v5, CHLRE_18g749447v5), as in step 1 of module M00017.
2. 4-Phospho-L-aspartate => L-Aspartate 4-semialdehyde. Reaction R02291 (CHLRE_09g389689v5), as in step 2 of module M00017.
3. L-Aspartate 4-semialdehyde => (2S,4S)-4-Hydroxy-2,3,4,5-tetrahydrodipicolinate. L-Aspartate 4-semialdehyde + Pyruvate <=> (2S,4S)-4-Hydroxy-2,3,4,5-tetrahydrodipicolinate + H2O (R10147, EC 4.3.3.7). Catalysed by 4-hydroxy-tetrahydrodipicolinate synthase: CHLRE_02g107300v5.
4. (2S,4S)-4-Hydroxy-2,3,4,5-tetrahydrodipicolinate => 2,3,4,5-Tetrahydrodipicolinate. 2,3,4,5-Tetrahydrodipicolinate + NAD+ + H2O <=> (2S,4S)-4-Hydroxy-2,3,4,5-tetrahydrodipicolinate + NADH + H+ (R04198, EC 1.17.1.8). Catalysed by 4-hydroxy-tetrahydrodipicolinate reductase: CHLRE_16g656300v5. Alternatively: 2,3,4,5-Tetrahydrodipicolinate + NADP+ + H2O <=> (2S,4S)-4-Hydroxy-2,3,4,5-tetrahydrodipicolinate + NADPH + H+ (R04199, EC 1.17.1.8). Catalysed by 4-hydroxy-tetrahydrodipicolinate reductase: CHLRE_16g656300v5.
5. 2,3,4,5-Tetrahydrodipicolinate => LL-2,6-Diaminoheptanedioate. LL-2,6-Diaminoheptanedioate + 2-Oxoglutarate <=> 2,3,4,5-Tetrahydrodipicolinate + L-Glutamate + H2O (R07613, EC 2.6.1.83). Catalysed by LL-diaminopimelate aminotransferase: CHLRE_17g734200v5.
6. LL-2,6-Diaminoheptanedioate <=> meso-2,6-Diaminoheptanedioate (R02735, EC 5.1.1.7). Catalysed by diaminopimelate epimerase: CHLRE_05g237400v5.
7. meso-2,6-Diaminoheptanedioate => L-Lysine. meso-2,6-Diaminoheptanedioate <=> L-Lysine + CO2 (R00451, EC 4.1.1.20). Catalysed by diaminopimelate decarboxylase: CHLRE_01g050100v5.

[Shikimate pathway, phosphoenolpyruvate + erythrose-4P => chorismate (module M00022, complete in this genome)]
1. Phosphoenolpyruvate + D-Erythrose 4-phosphate => 2-Dehydro-3-deoxy-D-arabino-heptonate 7-phosphate. Phosphoenolpyruvate + D-Erythrose 4-phosphate + H2O <=> 2-Dehydro-3-deoxy-D-arabino-heptonate 7-phosphate + Orthophosphate (R01826, EC 2.5.1.54). Catalysed by 3-deoxy-7-phosphoheptulonate synthase: CHLRE_17g726750v5.
2. 2-Dehydro-3-deoxy-D-arabino-heptonate 7-phosphate => 3-Dehydroquinate. 2-Dehydro-3-deoxy-D-arabino-heptonate 7-phosphate <=> 3-Dehydroquinate + Orthophosphate (R03083, EC 4.2.3.4). Catalysed by 3-dehydroquinate synthase: CHLRE_08g368950v5.
3. 3-Dehydroquinate => 3-Dehydroshikimate. 3-Dehydroquinate <=> 3-Dehydroshikimate + H2O (R03084, EC 4.2.1.10). Catalysed by 3-dehydroquinate dehydratase / shikimate dehydrogenase: CHLRE_08g380201v5.
4. 3-Dehydroshikimate => Shikimate. Shikimate + NADP+ <=> 3-Dehydroshikimate + NADPH + H+ (R02413, EC 1.1.1.25). Catalysed by 3-dehydroquinate dehydratase / shikimate dehydrogenase: CHLRE_08g380201v5.
5. Shikimate => Shikimate 3-phosphate. ATP + Shikimate <=> ADP + Shikimate 3-phosphate (R02412, EC 2.7.1.71). Catalysed by shikimate kinase: CHLRE_10g436350v5.
6. Shikimate 3-phosphate => 5-O-(1-Carboxyvinyl)-3-phosphoshikimate. Phosphoenolpyruvate + Shikimate 3-phosphate <=> Orthophosphate + 5-O-(1-Carboxyvinyl)-3-phosphoshikimate (R03460, EC 2.5.1.19). Catalysed by 3-phosphoshikimate 1-carboxyvinyltransferase: CHLRE_03g181300v5.
7. 5-O-(1-Carboxyvinyl)-3-phosphoshikimate => Chorismate. 5-O-(1-Carboxyvinyl)-3-phosphoshikimate <=> Chorismate + Orthophosphate (R01714, EC 4.2.3.5). Catalysed by chorismate synthase: CHLRE_03g145747v5.

[Tryptophan biosynthesis, chorismate => tryptophan (module M00023, complete in this genome)]
1. Chorismate => Anthranilate. Chorismate + Ammonia <=> Anthranilate + Pyruvate + H2O (R00985, EC 4.1.3.27). Catalysed by anthranilate synthase component I: CHLRE_06g306601v5; anthranilate synthase component II: CHLRE_14g620300v5. Alternatively: Chorismate + L-Glutamine <=> Anthranilate + Pyruvate + L-Glutamate (R00986, EC 4.1.3.27). Catalysed by anthranilate synthase component I: CHLRE_06g306601v5; anthranilate synthase component II: CHLRE_14g620300v5.
2. Anthranilate => N-(5-Phospho-D-ribosyl)anthranilate. N-(5-Phospho-D-ribosyl)anthranilate + Diphosphate <=> Anthranilate + 5-Phospho-alpha-D-ribose 1-diphosphate (R01073, EC 2.4.2.18). Catalysed by anthranilate phosphoribosyltransferase: CHLRE_10g429150v5.
3. N-(5-Phospho-D-ribosyl)anthranilate <=> 1-(2-Carboxyphenylamino)-1-deoxy-D-ribulose 5-phosphate (R03509, EC 5.3.1.24). Catalysed by phosphoribosylanthranilate isomerase: CHLRE_12g519000v5.
4. 1-(2-Carboxyphenylamino)-1-deoxy-D-ribulose 5-phosphate => Indoleglycerol phosphate. 1-(2-Carboxyphenylamino)-1-deoxy-D-ribulose 5-phosphate <=> Indoleglycerol phosphate + CO2 + H2O (R03508, EC 4.1.1.48). Catalysed by indole-3-glycerol phosphate synthase: CHLRE_13g602350v5.
5. Indoleglycerol phosphate => L-Tryptophan. L-Serine + Indoleglycerol phosphate <=> L-Tryptophan + D-Glyceraldehyde 3-phosphate + H2O (R02722, EC 4.2.1.20). Catalysed by tryptophan synthase alpha chain: CHLRE_12g528700v5; tryptophan synthase beta chain: CHLRE_03g161400v5.

[Ornithine biosynthesis, glutamate => ornithine (module M00028, complete in this genome)]
1. L-Glutamate => N-Acetyl-L-glutamate. Acetyl-CoA + L-Glutamate <=> CoA + N-Acetyl-L-glutamate (R00259, EC 2.3.1.1). Catalysed by glutamate N-acetyltransferase / amino-acid N-acetyltransferase: CHLRE_16g694850v5; amino-acid N-acetyltransferase: CHLRE_02g144800v5.
2. N-Acetyl-L-glutamate => N-Acetyl-L-glutamate 5-phosphate. ATP + N-Acetyl-L-glutamate <=> ADP + N-Acetyl-L-glutamate 5-phosphate (R02649, EC 2.7.2.8). Catalysed by acetylglutamate kinase: CHLRE_01g015000v5.
3. N-Acetyl-L-glutamate 5-phosphate => N-Acetyl-L-glutamate 5-semialdehyde. N-Acetyl-L-glutamate 5-semialdehyde + Orthophosphate + NADP+ <=> N-Acetyl-L-glutamate 5-phosphate + NADPH + H+ (R03443, EC 1.2.1.38). Catalysed by N-acetyl-gamma-glutamyl-phosphate reductase: CHLRE_03g146187v5.
4. N-Acetyl-L-glutamate 5-semialdehyde => N-Acetylornithine. N-Acetylornithine + 2-Oxoglutarate <=> N-Acetyl-L-glutamate 5-semialdehyde + L-Glutamate (R02283, EC 2.6.1.11). Catalysed by acetylornithine aminotransferase: CHLRE_06g278163v5.
5. N-Acetylornithine => L-Ornithine. N-Acetylornithine + H2O <=> Acetate + L-Ornithine (R00669, EC 3.5.1.16). Catalysed by acetylornithine deacetylase: CHLRE_02g105500v5. Alternatively: N-Acetylornithine + L-Glutamate <=> L-Ornithine + N-Acetyl-L-glutamate (R02282, EC 2.3.1.35). Catalysed by glutamate N-acetyltransferase / amino-acid N-acetyltransferase: CHLRE_16g694850v5.

[Glycolysis, core module involving three-carbon compounds (module M00002, complete in this genome)]
1. Glycerone phosphate <=> D-Glyceraldehyde 3-phosphate. D-Glyceraldehyde 3-phosphate <=> Glycerone phosphate (R01015, EC 5.3.1.1). Catalysed by triosephosphate isomerase (TIM): CHLRE_01g029300v5.
2. D-Glyceraldehyde 3-phosphate <=> 3-Phospho-D-glyceroyl phosphate. D-Glyceraldehyde 3-phosphate + Orthophosphate + NAD+ <=> 3-Phospho-D-glyceroyl phosphate + NADH + H+ (R01061, EC 1.2.1.12). Catalysed by glyceraldehyde 3-phosphate dehydrogenase (phosphorylating): CHLRE_12g485150v5.
3. 3-Phospho-D-glyceroyl phosphate <=> 3-Phospho-D-glycerate. ATP + 3-Phospho-D-glycerate <=> ADP + 3-Phospho-D-glyceroyl phosphate (R01512, EC 2.7.2.3). Catalysed by phosphoglycerate kinase: CHLRE_07g354250v5, CHLRE_11g467770v5.
4. 3-Phospho-D-glycerate <=> 2-Phospho-D-glycerate. 2-Phospho-D-glycerate <=> 3-Phospho-D-glycerate (R01518, EC 5.4.2.12). Catalysed by 2,3-bisphosphoglycerate-independent phosphoglycerate mutase: CHLRE_06g272050v5.
5. 2-Phospho-D-glycerate <=> Phosphoenolpyruvate. 2-Phospho-D-glycerate <=> Phosphoenolpyruvate + H2O (R00658, EC 4.2.1.11). Catalysed by enolase 1/2/3: CHLRE_12g513200v5.
6. Phosphoenolpyruvate => Pyruvate. ATP + Pyruvate <=> ADP + Phosphoenolpyruvate (R00200, EC 2.7.1.40). Catalysed by pyruvate kinase: CHLRE_02g147900v5, CHLRE_06g280950v5, CHLRE_12g533550v5.

[Pentose phosphate pathway, non-oxidative phase, fructose-6P => ribose-5P (module M00007, complete in this genome)]
1. D-Fructose 6-phosphate + D-Glyceraldehyde 3-phosphate <=> D-Erythrose 4-phosphate + D-Xylulose 5-phosphate (R01067, EC 2.2.1.1). Catalysed by transketolase: CHLRE_02g080200v5.
2. D-Erythrose 4-phosphate + D-Fructose 6-phosphate <=> Sedoheptulose 7-phosphate + D-Glyceraldehyde 3-phosphate. Sedoheptulose 7-phosphate + D-Glyceraldehyde 3-phosphate <=> D-Erythrose 4-phosphate + D-Fructose 6-phosphate (R08575, EC 2.2.1.2). Catalysed by transaldolase: CHLRE_14g630847v5, CHLRE_17g728900v5.
3. Sedoheptulose 7-phosphate + D-Glyceraldehyde 3-phosphate <=> D-Ribose 5-phosphate + D-Xylulose 5-phosphate (R01641, EC 2.2.1.1). Catalysed by transketolase: CHLRE_02g080200v5.
4. D-Xylulose 5-phosphate <=> D-Ribulose 5-phosphate. D-Ribulose 5-phosphate <=> D-Xylulose 5-phosphate (R01529, EC 5.1.3.1). Catalysed by ribulose-phosphate 3-epimerase: CHLRE_02g116450v5, CHLRE_12g511900v5.
5. D-Ribulose 5-phosphate <=> D-Ribose 5-phosphate. D-Ribose 5-phosphate <=> D-Ribulose 5-phosphate (R01056, EC 5.3.1.6). Catalysed by ribose 5-phosphate isomerase A: CHLRE_03g187450v5, CHLRE_07g314600v5.

[Citrate cycle, first carbon oxidation, oxaloacetate => 2-oxoglutarate (module M00010, complete in this genome)]
1. Oxaloacetate + Acetyl-CoA => Citrate. Citrate + CoA <=> Acetyl-CoA + H2O + Oxaloacetate (R00351, EC 2.3.3.1). Catalysed by citrate synthase: CHLRE_03g149100v5, CHLRE_12g514750v5.
2. Citrate => Isocitrate. Citrate <=> cis-Aconitate + H2O (R01325, EC 4.2.1.3). Catalysed by aconitate hydratase: CHLRE_01g042750v5. Then: Isocitrate <=> cis-Aconitate + H2O (R01900, EC 4.2.1.3). Catalysed by aconitate hydratase: CHLRE_01g042750v5. Alternatively: Citrate <=> Isocitrate (R01324, EC 4.2.1.3). Catalysed by aconitate hydratase: CHLRE_01g042750v5.
3. Isocitrate => 2-Oxoglutarate. Isocitrate + NADP+ <=> Oxalosuccinate + NADPH + H+ (R01899, EC 1.1.1.42). Catalysed by isocitrate dehydrogenase: CHLRE_04g214500v5. Then: Oxalosuccinate <=> 2-Oxoglutarate + CO2 (R00268, EC 1.1.1.42). Catalysed by isocitrate dehydrogenase: CHLRE_04g214500v5. Alternatively: Isocitrate + NADP+ <=> 2-Oxoglutarate + CO2 + NADPH + H+ (R00267, EC 1.1.1.42). Catalysed by isocitrate dehydrogenase: CHLRE_04g214500v5. Alternatively: Isocitrate + NAD+ <=> 2-Oxoglutarate + CO2 + NADH + H+ (R00709, EC 1.1.1.41). Catalysed by isocitrate dehydrogenase (NAD+): CHLRE_02g143250v5, CHLRE_17g728800v5.

[Phenylalanine biosynthesis, chorismate => arogenate => phenylalanine (module M00910, complete in this genome)]
1. Chorismate <=> Prephenate (R01715, EC 5.4.99.5). Catalysed by chorismate mutase: CHLRE_03g155200v5.
2. Prephenate => L-Arogenate. Oxaloacetate + L-Arogenate <=> L-Aspartate + Prephenate (R01731, EC 2.6.1.78). Catalysed by bifunctional aspartate aminotransferase and glutamate/aspartate-prephenate aminotransferase: CHLRE_02g147302v5. Alternatively: L-Arogenate + 2-Oxoglutarate <=> Prephenate + L-Glutamate (R07276, EC 2.6.1.79). Catalysed by bifunctional aspartate aminotransferase and glutamate/aspartate-prephenate aminotransferase: CHLRE_02g147302v5.
3. L-Arogenate => L-Phenylalanine. L-Arogenate <=> L-Phenylalanine + H2O + CO2 (R00691, EC 4.2.1.51, 4.2.1.91). Catalysed by arogenate/prephenate dehydratase: CHLRE_06g261800v5.

[Serine biosynthesis, glycerate-3P => serine (module M00020, complete in this genome)]
1. 3-Phospho-D-glycerate <=> 3-Phosphonooxypyruvate. 3-Phospho-D-glycerate + NAD+ <=> 3-Phosphonooxypyruvate + NADH + H+ (R01513, EC 1.1.1.95). Catalysed by D-3-phosphoglycerate dehydrogenase / 2-oxoglutarate reductase: CHLRE_07g344400v5, CHLRE_07g344550v5, CHLRE_07g344600v5.
2. 3-Phosphonooxypyruvate <=> O-Phospho-L-serine. O-Phospho-L-serine + 2-Oxoglutarate <=> 3-Phosphonooxypyruvate + L-Glutamate (R04173, EC 2.6.1.52). Catalysed by phosphoserine aminotransferase: CHLRE_07g331550v5.
3. O-Phospho-L-serine => L-Serine. O-Phospho-L-serine + H2O <=> L-Serine + Orthophosphate (R00582, EC 3.1.3.3). Catalysed by phosphoserine phosphatase: CHLRE_04g217955v5, CHLRE_04g217959v5.

[Proline biosynthesis, glutamate => proline (module M00015, complete in this genome)]
1. L-Glutamate => L-Glutamyl 5-phosphate. ATP + L-Glutamate <=> ADP + L-Glutamyl 5-phosphate (R00239, EC 2.7.2.11). Catalysed by glutamate 5-kinase: CHLRE_17g705850v5; delta-1-pyrroline-5-carboxylate synthetase: CHLRE_03g146527v5.
2. L-Glutamyl 5-phosphate => L-Glutamate 5-semialdehyde. L-Glutamate 5-semialdehyde + Orthophosphate + NADP+ <=> L-Glutamyl 5-phosphate + NADPH + H+ (R03313, EC 1.2.1.41). Catalysed by delta-1-pyrroline-5-carboxylate synthetase: CHLRE_03g146527v5.
3. L-Glutamate 5-semialdehyde => (S)-1-Pyrroline-5-carboxylate. L-Glutamate 5-semialdehyde <=> (S)-1-Pyrroline-5-carboxylate + H2O (R03314). Non-enzymatic.
4. (S)-1-Pyrroline-5-carboxylate => L-Proline. L-Proline + NADP+ <=> (S)-1-Pyrroline-5-carboxylate + NADPH + H+ (R01251, EC 1.5.1.2). Catalysed by pyrroline-5-carboxylate reductase: CHLRE_03g154550v5.

[Arginine biosynthesis, ornithine => arginine (module M00844, complete in this genome)]
1. Carbamoyl phosphate + L-Ornithine => L-Citrulline. Carbamoyl phosphate + L-Ornithine <=> Orthophosphate + L-Citrulline (R01398, EC 2.1.3.3). Catalysed by ornithine carbamoyltransferase: CHLRE_12g489700v5.
2. L-Citrulline + L-Aspartate => N-(L-Arginino)succinate. ATP + L-Citrulline + L-Aspartate <=> AMP + Diphosphate + N-(L-Arginino)succinate (R01954, EC 6.3.4.5). Catalysed by argininosuccinate synthase: CHLRE_09g416050v5.
3. N-(L-Arginino)succinate => L-Arginine + Fumarate. N-(L-Arginino)succinate <=> Fumarate + L-Arginine (R01086, EC 4.3.2.1). Catalysed by argininosuccinate lyase: CHLRE_01g021251v5.

[Cysteine biosynthesis, serine => cysteine (module M00021, complete in this genome)]
1. L-Serine => O-Acetyl-L-serine. L-Serine + Acetyl-CoA <=> O-Acetyl-L-serine + CoA (R00586, EC 2.3.1.30). Catalysed by serine O-acetyltransferase: CHLRE_10g466750v5, CHLRE_17g713850v5.
2. O-Acetyl-L-serine + Hydrogen sulfide => L-Cysteine. O-Acetyl-L-serine + Hydrogen sulfide <=> L-Cysteine + Acetate (R00897, EC 2.5.1.47). Catalysed by cysteine synthase: CHLRE_03g172850v5, CHLRE_08g367600v5, CHLRE_16g664250v5, CHLRE_16g685550v5.

[Histidine biosynthesis, PRPP => histidine (module M00026, partly present)]
1. 5-Phospho-alpha-D-ribose 1-diphosphate => 1-(5-Phospho-D-ribosyl)-ATP. Reaction R01071.
2. 1-(5-Phospho-D-ribosyl)-ATP => Phosphoribosyl-AMP. 1-(5-Phospho-D-ribosyl)-ATP + H2O <=> Phosphoribosyl-AMP + Diphosphate (R04035, EC 3.6.1.31). Catalysed by phosphoribosyl-AMP cyclohydrolase / phosphoribosyl-ATP pyrophosphohydrolase: CHLRE_13g576650v5.
3. Phosphoribosyl-AMP => 5-(5-Phospho-D-ribosylaminoformimino)-1-(5-phosphoribosyl)-imidazole-4-carboxamide. Phosphoribosyl-AMP + H2O <=> 5-(5-Phospho-D-ribosylaminoformimino)-1-(5-phosphoribosyl)-imidazole-4-carboxamide (R04037, EC 3.5.4.19). Catalysed by phosphoribosyl-AMP cyclohydrolase / phosphoribosyl-ATP pyrophosphohydrolase: CHLRE_13g576650v5.
4. 5-(5-Phospho-D-ribosylaminoformimino)-1-(5-phosphoribosyl)-imidazole-4-carboxamide <=> N-(5'-Phospho-D-1'-ribulosylformimino)-5-amino-1-(5''-phospho-D-ribosyl)-4-imidazolecarboxamide (R04640, EC 5.3.1.16). Catalysed by phosphoribosylformimino-5-aminoimidazole carboxamide ribotide isomerase: CHLRE_12g495300v5.
5. N-(5'-Phospho-D-1'-ribulosylformimino)-5-amino-1-(5''-phospho-D-ribosyl)-4-imidazolecarboxamide => D-erythro-1-(Imidazol-4-yl)glycerol 3-phosphate. N-(5'-Phospho-D-1'-ribulosylformimino)-5-amino-1-(5''-phospho-D-ribosyl)-4-imidazolecarboxamide + L-Glutamine <=> D-erythro-1-(Imidazol-4-yl)glycerol 3-phosphate + 1-(5'-Phosphoribosyl)-5-amino-4-imidazolecarboxamide + L-Glutamate (R04558, EC 4.3.2.10). Catalysed by imidazole glycerol-phosphate synthase: CHLRE_11g481500v5.
6. D-erythro-1-(Imidazol-4-yl)glycerol 3-phosphate => 3-(Imidazol-4-yl)-2-oxopropyl phosphate. D-erythro-1-(Imidazol-4-yl)glycerol 3-phosphate <=> 3-(Imidazol-4-yl)-2-oxopropyl phosphate + H2O (R03457, EC 4.2.1.19). Catalysed by imidazoleglycerol-phosphate dehydratase: CHLRE_02g103850v5.
7. 3-(Imidazol-4-yl)-2-oxopropyl phosphate => L-Histidinol phosphate. L-Histidinol phosphate + 2-Oxoglutarate <=> 3-(Imidazol-4-yl)-2-oxopropyl phosphate + L-Glutamate (R03243, EC 2.6.1.9). Catalysed by histidinol-phosphate aminotransferase: CHLRE_16g672385v5.
8. L-Histidinol phosphate => L-Histidinol. Reaction R03013.
9. L-Histidinol => L-Histidinal. L-Histidinol + NAD+ <=> L-Histidinal + NADH + H+ (R03012, EC 1.1.1.23). Catalysed by histidinol dehydrogenase: CHLRE_02g077350v5.
10. L-Histidinal => L-Histidine. L-Histidinal + H2O + NAD+ <=> L-Histidine + NADH + H+ (R01163, EC 1.1.1.23). Catalysed by histidinol dehydrogenase: CHLRE_02g077350v5.

[Phenylalanine biosynthesis, chorismate => phenylpyruvate => phenylalanine (module M00024, partly present)]
1. Chorismate => Prephenate. Reaction R01715 (CHLRE_03g155200v5), as in step 1 of module M00910.
2. Prephenate => Phenylpyruvate. Prephenate <=> Phenylpyruvate + H2O + CO2 (R01373, EC 4.2.1.51, 4.2.1.91). Catalysed by arogenate/prephenate dehydratase: CHLRE_06g261800v5.
3. Phenylpyruvate => L-Phenylalanine. L-Phenylalanine + 2-Oxoglutarate <=> Phenylpyruvate + L-Glutamate (R00694, EC 2.6.1.1, 2.6.1.9). Catalysed by aspartate aminotransferase, chloroplastic: CHLRE_02g097900v5; histidinol-phosphate aminotransferase: CHLRE_16g672385v5; aspartate aminotransferase, cytoplasmic: CHLRE_09g387726v5; aspartate aminotransferase, mitochondrial: CHLRE_06g257950v5; bifunctional aspartate aminotransferase and glutamate/aspartate-prephenate aminotransferase: CHLRE_02g147302v5.

[Isoleucine biosynthesis, pyruvate => 2-oxobutanoate (module M00535, partly present)]
1. Pyruvate => (R)-2-Methylmalate. Reaction R07399.
2. (R)-2-Methylmalate => 2-Methylmaleate. (R)-2-Methylmalate <=> 2-Methylmaleate + H2O (R03896, EC 4.2.1.35). Catalysed by 3-isopropylmalate/(R)-2-methylmalate dehydratase large subunit: CHLRE_01g004500v5; 3-isopropylmalate/(R)-2-methylmalate dehydratase small subunit: CHLRE_06g252650v5.
3. 2-Methylmaleate => D-erythro-3-Methylmalate. 2-Methylmaleate + H2O <=> D-erythro-3-Methylmalate (R03898, EC 4.2.1.35). Catalysed by 3-isopropylmalate/(R)-2-methylmalate dehydratase large subunit: CHLRE_01g004500v5; 3-isopropylmalate/(R)-2-methylmalate dehydratase small subunit: CHLRE_06g252650v5.
4. D-erythro-3-Methylmalate => 2-Oxobutanoate. 2-Oxobutanoate + CO2 + NADH + H+ <=> D-erythro-3-Methylmalate + NAD+ (R00994, EC 1.1.1.85). Catalysed by 3-isopropylmalate dehydrogenase: CHLRE_07g325400v5.

[Further reactions]
N-Acetyl-L-citrulline => L-Citrulline. N-Acetyl-L-citrulline + H2O <=> Acetate + L-Citrulline (R09107, EC 3.5.1.16). Catalysed by acetylornithine deacetylase: CHLRE_02g105500v5.
L-Threonine => 2-Oxobutanoate. L-Threonine <=> 2-Oxobutanoate + Ammonia (R00996, EC 4.3.1.19). Catalysed by threonine dehydratase: CHLRE_02g073200v5.
L-Methionine => S-Adenosyl-L-methionine. Orthophosphate + Diphosphate + S-Adenosyl-L-methionine <=> ATP + L-Methionine + H2O (R00177, EC 2.5.1.6). Catalysed by S-adenosylmethionine synthetase: CHLRE_06g250200v5.
O-Phospho-L-homoserine => L-Threonine. O-Phospho-L-homoserine + H2O <=> L-Threonine + Orthophosphate (R01466, EC 4.2.3.1). Catalysed by threonine synthase: CHLRE_10g451900v5.
D-Fructose 6-phosphate <=> D-Fructose 1,6-bisphosphate. ATP + D-Fructose 6-phosphate <=> ADP + D-Fructose 1,6-bisphosphate (R00756, EC 2.7.1.11). Catalysed by 6-phosphofructokinase 1: CHLRE_06g262900v5, CHLRE_12g553250v5.
D-Fructose 1,6-bisphosphate <=> D-Glyceraldehyde 3-phosphate. D-Fructose 1,6-bisphosphate <=> Glycerone phosphate + D-Glyceraldehyde 3-phosphate (R01068, EC 4.1.2.13). Catalysed by fructose-bisphosphate aldolase, class I: CHLRE_01g006950v5, CHLRE_02g093450v5, CHLRE_02g115650v5, CHLRE_05g234550v5.
3-(4-Hydroxyphenyl)pyruvate => L-Tyrosine. L-Tyrosine + 2-Oxoglutarate <=> 3-(4-Hydroxyphenyl)pyruvate + L-Glutamate (R00734, EC 2.6.1.1, 2.6.1.9). Catalysed by aspartate aminotransferase, chloroplastic: CHLRE_02g097900v5; histidinol-phosphate aminotransferase: CHLRE_16g672385v5; aspartate aminotransferase, cytoplasmic: CHLRE_09g387726v5; aspartate aminotransferase, mitochondrial: CHLRE_06g257950v5; bifunctional aspartate aminotransferase and glutamate/aspartate-prephenate aminotransferase: CHLRE_02g147302v5.
L-Arogenate => L-Tyrosine. L-Arogenate + NADP+ <=> L-Tyrosine + CO2 + NADPH + H+ (R00733, EC 1.3.1.78). Catalysed by arogenate dehydrogenase (NADP+), plant: CHLRE_06g278350v5.
D-Ribose 5-phosphate => 5-Phospho-alpha-D-ribose 1-diphosphate. ATP + D-Ribose 5-phosphate <=> AMP + 5-Phospho-alpha-D-ribose 1-diphosphate (R01049, EC 2.7.6.1). Catalysed by ribose-phosphate pyrophosphokinase: CHLRE_08g378850v5.
Pyruvate => Oxaloacetate. ATP + Pyruvate + HCO3- <=> ADP + Orthophosphate + Oxaloacetate (R00344, EC 6.4.1.1). Catalysed by pyruvate carboxylase: CHLRE_06g258700v5.
3-Methyl-2-oxobutanoic acid => alpha-Isopropylmalate. alpha-Isopropylmalate + CoA <=> Acetyl-CoA + 3-Methyl-2-oxobutanoic acid + H2O (R01213, EC 2.3.3.13). Catalysed by 2-isopropylmalate synthase: CHLRE_06g258733v5.
alpha-Isopropylmalate => (2R,3S)-3-Isopropylmalate. (2R,3S)-3-Isopropylmalate <=> alpha-Isopropylmalate (R10170, EC 4.2.1.33). Catalysed by 3-isopropylmalate/(R)-2-methylmalate dehydratase large subunit: CHLRE_01g004500v5; 3-isopropylmalate/(R)-2-methylmalate dehydratase small subunit: CHLRE_06g252650v5.
(2R,3S)-3-Isopropylmalate => 4-Methyl-2-oxopentanoate. (2R,3S)-3-Isopropylmalate + NAD+ <=> 4-Methyl-2-oxopentanoate + CO2 + NADH + H+ (R10052, EC 1.1.1.85). Catalysed by 3-isopropylmalate dehydrogenase: CHLRE_07g325400v5.
L-Aspartate <=> Oxaloacetate. L-Aspartate + 2-Oxoglutarate <=> Oxaloacetate + L-Glutamate (R00355, EC 2.6.1.1). Catalysed by aspartate aminotransferase, chloroplastic: CHLRE_02g097900v5; aspartate aminotransferase, cytoplasmic: CHLRE_09g387726v5; aspartate aminotransferase, mitochondrial: CHLRE_06g257950v5.
L-Aspartate => L-Asparagine. ATP + L-Aspartate + L-Glutamine + H2O <=> AMP + Diphosphate + L-Asparagine + L-Glutamate (R00578, EC 6.3.5.4). Catalysed by asparagine synthase (glutamine-hydrolysing): CHLRE_01g004300v5.
L-Glutamate => L-Glutamine. ATP + L-Glutamate + Ammonia <=> ADP + Orthophosphate + L-Glutamine (R00253, EC 6.3.1.2). Catalysed by glutamine synthetase: CHLRE_02g113200v5, CHLRE_03g207250v5, CHLRE_12g530600v5, CHLRE_12g530650v5.
Glycine <=> L-Serine. 5,10-Methylenetetrahydrofolate + Glycine + H2O <=> Tetrahydrofolate + L-Serine (R00945, EC 2.1.2.1). Catalysed by glycine hydroxymethyltransferase: CHLRE_06g293950v5, CHLRE_09g411900v5, CHLRE_16g664550v5.
L-Serine => Pyruvate. L-Serine <=> Pyruvate + Ammonia (R00220, EC 4.3.1.19). Catalysed by threonine dehydratase: CHLRE_02g073200v5.
2-Oxoglutarate <=> L-Glutamate. L-Alanine + 2-Oxoglutarate <=> Pyruvate + L-Glutamate (R00258, EC 2.6.1.2). Catalysed by alanine transaminase: CHLRE_06g284700v5; glutamate--glyoxylate aminotransferase: CHLRE_10g451950v5.
(S)-1-Pyrroline-5-carboxylate => L-Proline. L-Proline + NAD+ <=> (S)-1-Pyrroline-5-carboxylate + NADH + H+ (R01248, EC 1.5.1.2). Catalysed by pyrroline-5-carboxylate reductase: CHLRE_03g154550v5.
O-Phospho-L-serine => L-Cysteine. O-Phospho-L-serine + Hydrogen sulfide <=> L-Cysteine + Orthophosphate (R07274, EC 2.5.1.47). Catalysed by cysteine synthase: CHLRE_03g172850v5, CHLRE_08g367600v5, CHLRE_16g664250v5, CHLRE_16g685550v5.
L-Histidinol => L-Histidine. L-Histidinol + 2 NAD+ + H2O <=> L-Histidine + 2 NADH + 2 H+ (R01158, EC 1.1.1.23). Catalysed by histidinol dehydrogenase: CHLRE_02g077350v5.
L-Leucine <=> 4-Methyl-2-oxopentanoate. L-Leucine + 2-Oxoglutarate <=> 4-Methyl-2-oxopentanoate + L-Glutamate (R01090, EC 2.6.1.42). Catalysed by branched-chain amino acid aminotransferase: CHLRE_02g081400v5, CHLRE_05g245900v5.

[Other genes on the map]
CHLRE_13g592200v5: uncharacterized protein [K00264; EC 1.4.1.14]

[Modules complete in this genome]
Lysine biosynthesis, DAP aminotransferase pathway, aspartate => lysine (M00527)
Valine/isoleucine biosynthesis, pyruvate => valine / 2-oxobutanoate => isoleucine (M00019)
Serine biosynthesis, glycerate-3P => serine (M00020)
Cysteine biosynthesis, serine => cysteine (M00021)
Shikimate pathway, phosphoenolpyruvate + erythrose-4P => chorismate (M00022)
Tryptophan biosynthesis, chorismate => tryptophan (M00023)
Ornithine biosynthesis, glutamate => ornithine (M00028)
Tyrosine biosynthesis, chorismate => arogenate => tyrosine (M00040)
Citrate cycle, first carbon oxidation, oxaloacetate => 2-oxoglutarate (M00010)
Glycolysis, core module involving three-carbon compounds (M00002)
PRPP biosynthesis, ribose-5P => PRPP (M00005)
Pentose phosphate pathway, non-oxidative phase, fructose-6P => ribose-5P (M00007)
Proline biosynthesis, glutamate => proline (M00015)
Methionine biosynthesis, aspartate => homoserine => methionine (M00017)
Threonine biosynthesis, aspartate => homoserine => threonine (M00018)
Isoleucine biosynthesis, threonine => 2-oxobutanoate => isoleucine (M00570)
Leucine biosynthesis, 2-oxoisovalerate => 2-oxoisocaproate (M00432)
Arginine biosynthesis, ornithine => arginine (M00844)
Phenylalanine biosynthesis, chorismate => arogenate => phenylalanine (M00910)
